Amino Acid Metabolism in an organism or community that the file does not name
Subsystem of SRR9275142.asm1 (Gibbons-Lab/2021_microbiome_course_data), a genome-scale metabolic model of an organism or community that the file does not name. It holds 40 reactions and 24 genes.
The model file names no subsystems; reactions are grouped by the subsystem or pathway that their identifiers have in BiGG, VMH, KEGG or MetaCyc, so a group may be only a fragment of its pathway.

reaction | equation | compartment | EC | gene rule | PMID
2-Acetolactate methylmutase | (S)-2-Acetolactate -> 2-Oxo-3-hydroxyisovalerate | cytosol | - | k141_38_188 | -
(R)-2,3-Dihydroxy-3-methylbutanoate:NADP+ oxidoreductase | (R)-2,3-Dihydroxy-3-methylbutanoate + NADP+ <-> 2-Oxo-3-hydroxyisovalerate + H+ + NADPH | cytosol | - | k141_38_188 | -
2 methylbutanal dehydrogenase acid forming | 2 methylbutyraldehyde + H2O + NAD+ <-> 2 methyl butanoic acid + 2 H+ + NADH | cytosol | - | - | -
Acetolactate synthase | (S)-2-Acetolactate + Thiamine diphosphate <-> Hydroxy ethyl Thiamin diphosphate + Pyruvate | cytosol | 2.2.1.6 | k141_22_39 | -
O3-Acetyl-L-serine acetate-lyase (adding hydrogen sulfide) | O-Acetyl-L-serine + Reduced thioredoxin + Thiosulfate -> Acetate + L-Cysteine + Sulfite + Oxidized thioredoxin + H+ | cytosol | - | k141_21_15 | -
Aspartate transaminase | 2-Oxoglutarate + L-Cysteine -> L-Glutamate + Mercaptopyruvate | cytosol | - | k141_37_6 | -
Aminopeptidase | Ala L glu L + H2O <-> L-Alanine + L-Glutamate | cytosol | - | k141_0_62 | -
L-alanine dehydrogenase | L-Alanine + H2O + NAD+ -> H+ + NADH + Ammonium + Pyruvate | cytosol | 1.4.1.1 | k141_38_31 | -
Aminopeptidase | Ala L asp L + H2O <-> L-Alanine + L-Aspartate | cytosol | - | k141_0_62 | -
Aminopeptidase | H2O + H+ + Met L ala L C8H16N2O3S <-> L-Alanine + L-Methionine | cytosol | - | k141_0_62 | -
Aminopeptidase | Gly asp L + H2O <-> L-Aspartate + Glycine | cytosol | - | k141_0_62 | -
Argininosuccinate synthase, reversible | L-Aspartate + ATP + L-Citrulline -> AMP + N(omega)-(L-Arginino)succinate + Diphosphate + H+ | cytosol | - | k141_21_113 | -
Aminopeptidase | Gly asn L + H2O <-> L-Asparagine + Glycine | cytosol | - | k141_0_62 | -
Aminopeptidase | Gly glu L + H2O <-> L-Glutamate + Glycine | cytosol | - | k141_0_62 | -
Ornithine transacetylase | N2-Acetyl-L-ornithine + L-Glutamate <-> N-Acetyl-L-glutamate + Ornithine | cytosol | 2.3.1.35 | k141_21_108 | -
Ornithine carbamoyltransferase | Carbamoyl phosphate + Ornithine <-> L-Citrulline + H+ + Phosphate | cytosol | - | k141_21_111 | -
Aminopeptidase | Gly pro L C7H12N2O3 + H2O -> Glycine + H+ + L-Proline | cytosol | - | k141_0_62 | -
Aminopeptidase | H2O + Proline-histidine-glutamine tripeptide -> L-Glutamate + L-Histidine + L-Proline | cytosol | - | k141_0_62 | -
Aminopeptidase | H2O + Serine-glutamine-glycine tripeptide -> L-Glutamate + Glycine + L-Serine | cytosol | - | k141_0_62 | -
Carbamoyl-phosphate synthase (glutamine-hydrolysing) | 2 ATP + L-Glutamine + H2O + Bicarbonate -> 2 ADP + Carbamoyl phosphate + L-Glutamate + 2 H+ + Phosphate | cytosol | - | k141_39_80 and k141_39_81 | -
Chorismate synthase | 5-O-(1-Carboxyvinyl)-3-phosphoshikimate -> Chorismate + Phosphate | cytosol | - | k141_38_52 | -
Cystathionine gamma-lyase | O-Acetyl-L-serine + L-Homocysteine -> Acetate + L-Cystathionine + H+ | cytosol | - | k141_21_16 | -
3-dehydroquinate synthase | 2-Dehydro-3-deoxy-D-arabino-heptonate 7-phosphate -> 3-Dehydroquinate + Phosphate | cytosol | - | k141_38_51 | -
Homoserine kinase | ATP + L-Homoserine -> ADP + O-Phospho-L-homoserine + H+ | cytosol | - | k141_48_10 | -
3-isopropylmalate dehydrogenase | 3-Carboxy-2-hydroxy-4-methylpentanoate + NAD+ -> (2S)-2-isopropyl-3-oxosuccinate + H+ + NADH | cytosol | - | k141_10_21 | -
(2S)-2-isopropyl-3-oxosuccinate decarboxylation (spontaneous) | (2S)-2-isopropyl-3-oxosuccinate + H+ -> 4-Methyl-2-oxopentanoate + CO2 | cytosol | - | - | -
L-Histidinol NAD oxidoreductase | L-Histidinol + NAD+ -> H+ + L-Histidinal + NADH | cytosol | - | k141_0_4 | -
L-Histidinal NAD oxidoreductase | H2O + L-Histidinal + NAD+ -> 2 H+ + L-Histidine + NADH | cytosol | - | k141_0_4 | -
5-methyltetrahydropteroyltriglutamate methyltransferase | S-Adenosyl-L-homocysteine + H+ + 5 Methyltetrahydropteroyltri L glutamate C25H36N8O12 <-> S-Adenosyl-L-methionine + Tetrahydropteroyltri L glutamate C24H34N8O12 | cytosol | - | k141_4_1 | -
Pyridoxal-5-phosphate synthase | Glyceraldehyde 3-phosphate + L-Glutamine + Alpha-D-Ribose 5-phosphate -> L-Glutamate + 3 H2O + H+ + Phosphate + Pyridoxal 5'-phosphate | cytosol | - | k141_21_27 and k141_21_28 | -
Pyridoxal-5-phosphate synthase | Glyceraldehyde 3-phosphate + L-Glutamine + D-Ribulose 5-phosphate -> L-Glutamate + 3 H2O + H+ + Phosphate + Pyridoxal 5'-phosphate | cytosol | - | k141_21_27 | -
Phosphoribosyl-ATP pyrophosphatase | H2O + 1-(5-Phosphoribosyl)-ATP -> Diphosphate + 1-(5-Phosphoribosyl)-AMP + H+ | cytosol | - | k141_6_36 | -
2 oxobutanoyl coa phosphotransacetylation | 2-Methylbutanoyl-CoA + Phosphate -> 2 methylbutanoyl p + CoA | cytosol | - | k141_16_15 | -
2 methylbutanoyl p acyl kinase | 2 methylbutanoyl p + ADP -> 2 methyl butanoic acid + ATP | cytosol | - | k141_16_16 | -
Isovaleryl coa phosphotransacetylation | Isovaleryl-CoA + Phosphate -> CoA + Isovaleryl phosphate | cytosol | - | k141_16_15 | -
Isovaleryl p acyl kinase | ADP + Isovaleryl phosphate -> 3 methylbutanoic acid + ATP | cytosol | - | k141_16_16 | -
Isobutyryl phosphotransacetylase | Isobutyryl-CoA + Phosphate -> CoA + Isobutyryl phosphate | cytosol | - | k141_16_15 | -
Isobutyryl p acyl kinase | ADP + Isobutyryl phosphate -> 2 methylpropanoic acid + ATP | cytosol | - | k141_16_16 | -
2 methylpropanoic acid transport H symport | 2 methylpropanoic acid [cytosol] + H+ [cytosol] <-> 2 methylpropanoic acid [extracellular space] + H+ [extracellular space] | several | - | - | -
Phospho-threonine phosphatase | H2O + L-Threonine O-3-phosphate <-> Phosphate + L-Threonine | cytosol | - | k141_18_40 | -

Genes: k141_38_188, k141_16_16, k141_22_39, k141_21_15, k141_38_31, k141_0_62, k141_21_113, k141_37_6, k141_39_80, k141_39_81, k141_38_52, k141_21_16, k141_38_51, k141_48_10, k141_10_21, k141_0_4, k141_4_1, k141_21_111, k141_21_108, k141_21_27, k141_21_28, k141_6_36, k141_16_15, k141_18_40